MDA_MB_435_Zielinski_2017_core (PhysiCelldFBA/dfba_sbml_models): Urea cycle/amino group metabolism
Organism: Homo sapiens
8 reactions and 6 genes.
The model file names no subsystems; reactions are grouped by the subsystem or pathway that their identifiers have in BiGG, VMH, KEGG or MetaCyc, so a group may be only a fragment of its pathway.

- L-Arginine + H2O → Ornithine + Urea in the mitochondrion. arginase (m) (EC 3.5.3.1), encoded by ARG2.
- Carbamoyl phosphate + Ornithine → L-Citrulline + H+ + Phosphate in the mitochondrion. ornithine carbamoyltransferase, irreversible (EC 2.1.3.3), encoded by OTC.
- 2-Oxoglutarate + Ornithine ⇌ L-Glutamate + L-Glutamate 5-semialdehyde in the mitochondrion. ornithine transaminase reversible (m) (EC 2.6.1.13), encoded by OAT.
- ATP + L-Glutamate → ADP + L-Glutamate 5-phosphate in the mitochondrion. glutamate 5-kinase (m) (EC 2.7.2.11), encoded by ALDH18A1.
- L-Glutamate 5-phosphate + H+ + NADPH → L-Glutamate 5-semialdehyde + NADP+ + Phosphate in the mitochondrion. glutamate-5-semialdehyde dehydrogenase (m) (EC 1.2.1.41), encoded by ALDH18A1.
- Urea [cytosol] ⇌ Urea [mitochondrion]. Urea transport via diffusion, encoded by AQP9.
- L-Arginine + Glycine ⇌ Guanidinoacetate + Ornithine in the cytosol. glycine amidinotransferase (c) (EC 2.1.4.1), encoded by GATM.
- CO2 + H2O ⇌ H+ + Bicarbonate in the mitochondrion. HCO3 equilibration reaction (EC 4.2.1.1), no gene assigned.

Genes: ARG2, ALDH18A1, GATM, OTC, OAT, AQP9